One subsystem of Model Exported from COBRA Toolbox (hongzhonglu/yeast_GEM_multi_omics_analysis), a genome-scale metabolic model of Saccharomyces cerevisiae S288C: 20 reactions and 21 genes.

1. 5'-methylthioadenosine phosphorylase
   5'-S-methyl-5'-thioadenosine + phosphate -> adenine + S-methyl-5-thio-alpha-D-ribose 1-phosphate  (cytoplasm)
   Genes: MEU1

2. 5-methylthioribose-1-phosphate isomerase
   S-methyl-5-thio-alpha-D-ribose 1-phosphate <-> S-methyl-5-thio-D-ribulose 1-phosphate  (cytoplasm)
   Genes: MRI1

3. 5-methylthio-5-deoxy-D-ribulose 1-phosphate dehydratase
   S-methyl-5-thio-D-ribulose 1-phosphate -> 5-(methylsulfanyl)-2,3-dioxopentyl phosphate + H2O  (cytoplasm)
   Genes: MDE1
   Note: MetaNetX ID curated (PR #220)

4. 2,3-diketo-5-methylthio-1-phosphopentane degradation reaction
   5-(methylsulfanyl)-2,3-dioxopentyl phosphate + 3 H2O -> 4-methylthio-2-oxobutanoate + formate + 6 H+ + phosphate  (cytoplasm)
   Genes: UTR4 and ADI1

5. 2-keto-4-methylthiobutyrate transamination
   4-methylthio-2-oxobutanoate + L-glutamate -> 2-oxoglutarate + L-methionine  (cytoplasm)
   Genes: BAT1 or BAT2 or ARO8 or ARO9

6. 2-aminobutanoate:2-oxoglutarate aminotransferase
   2-oxobutanoate + L-glutamate <-> 2-oxoglutarate + 2-aminobutanoate  (cytoplasm)
   Note: added after the Biolog update (PR #149); 2-aminobutanoate_N Source

7. methionine adenosyltransferase
   ATP + H2O + L-methionine -> diphosphate + phosphate + S-adenosyl-L-methionine  (cytoplasm)
   Genes: SAM2 or SAM1

8. N-Acyl-Aliphatic-L-Amino Acid Amidohydrolase
   H2O + N(alpha)-acetyl-L-methionine <-> acetate + L-methionine  (cytoplasm)
   Note: added after the Biolog update (PR #149); N(alpha)-acetyl-L-methionine_S Source

9. adenosylhomocysteinase
   H2O + S-adenosyl-L-homocysteine -> adenosine + L-homocysteine  (cytoplasm)
   Genes: SAH1

10. methionine synthase
   5-methyltetrahydrofolate + L-homocysteine -> L-methionine + THF  (cytoplasm)
   Genes: MET6
   Note: model.S(601,584) curated (PR #222)

11. O4-succinyl-L-homoserine:hydrogen sulfide S-(3-amino-3-carboxypropyl)transferase; O-succinyl-L-homoserine succinate-lyase (adding hydrogen sulfide)
   hydrogen sulfide + O-succinyl-L-homoserine <-> L-homocysteine + succinate  (cytoplasm)
   Genes: STR2 or HSU1 or YML082W

12. O-succinylhomoserine lyase (L-cysteine)
   L-cysteine + O-succinyl-L-homoserine <-> H+ + L-cystathionine + succinate  (cytoplasm)
   Genes: HSU1 or YML082W or CYS3

13. cystathionine g-lyase
   H2O + L-cystathionine -> 2-oxobutanoate + ammonium + L-cysteine  (cytoplasm)
   Genes: CYS3

14. cystathionine gamma-synthase
   L-cysteine + O-acetyl-L-homoserine -> acetate + H+ + L-cystathionine  (cytoplasm)
   Genes: STR2

15. Amino-Acid N-Acetyltransferase
   coenzyme A + H+ + N-acetyl-L-cysteine <-> acetyl-CoA + L-cysteine  (cytoplasm)

16. homoserine O-trans-acetylase
   acetyl-CoA + L-homoserine -> coenzyme A + O-acetyl-L-homoserine  (cytoplasm)
   Genes: MET2

17. O3-acetyl-L-serine:hydrogen-sulfide 2-amino-2-carboxyethyltransferase; O3-acetyl-L-serine acetate-lyase (adding hydrogen sulfide)
   O-acetyl-L-serine + hydrogen sulfide <-> acetate + L-cysteine  (cytoplasm)
   Genes: MCY1
   Note: added after new annotation (PR #142)

18. Iron sulfur cluster assembly protein 2, mitochondrial (Iron sulfur cluster scaffold protein 2)
   S-sulfanyl-[L-cysteine desulfurase] + [disordered-form [Fe-S] cluster scaffold protein] -> S-sulfanyl-[cysteine desulfurase]-[disordered-form scaffold protein] complex  (cytoplasm)
   Genes: ISU2 or ISU1
   Note: added after new annotation (PR #142)

19. 3-Sulfino-L-alanine 4-carboxy-lyase
   H2O + 3-sulfino-L-alanine -> H+ + L-alanine + sulphite  (cytoplasm)

20. L-cysteate bisulfite-lyase (deaminating)
   H2O + L-cysteate -> ammonium + H+ + pyruvate + sulphite  (cytoplasm)

Subsystem: Cysteine and methionine metabolism